# Lysine biosynthesis - Enterococcus faecalis V583
KEGG pathway efa00300
Organism: Enterococcus faecalis V583 (Prokaryotes > Bacteria > Bacilli > Enterococcus)
Projected from a reference pathway through KEGG orthologs, so not all of it need apply to this organism.
Class: Metabolism > Amino acid metabolism

Lysine biosynthesis, acetyl-DAP pathway, aspartate => lysine (module M00525, complete in this genome)
Step 1: L-Aspartate => 4-Phospho-L-aspartate. ATP + L-Aspartate <=> ADP + 4-Phospho-L-aspartate (R00480, EC 2.7.2.4). Catalysed by aspartate kinase: EF0368.
Step 2: 4-Phospho-L-aspartate => L-Aspartate 4-semialdehyde. L-Aspartate 4-semialdehyde + Orthophosphate + NADP+ <=> 4-Phospho-L-aspartate + NADPH + H+ (R02291, EC 1.2.1.11). Catalysed by aspartate-semialdehyde dehydrogenase: asd (EF1183).
Step 3: L-Aspartate 4-semialdehyde => (2S,4S)-4-Hydroxy-2,3,4,5-tetrahydrodipicolinate. L-Aspartate 4-semialdehyde + Pyruvate <=> (2S,4S)-4-Hydroxy-2,3,4,5-tetrahydrodipicolinate + H2O (R10147, EC 4.3.3.7). Catalysed by 4-hydroxy-tetrahydrodipicolinate synthase: dapA (EF1184).
Step 4: (2S,4S)-4-Hydroxy-2,3,4,5-tetrahydrodipicolinate => 2,3,4,5-Tetrahydrodipicolinate. 2,3,4,5-Tetrahydrodipicolinate + NAD+ + H2O <=> (2S,4S)-4-Hydroxy-2,3,4,5-tetrahydrodipicolinate + NADH + H+ (R04198, EC 1.17.1.8). Catalysed by 4-hydroxy-tetrahydrodipicolinate reductase: dapB (EF1557). Alternatively: 2,3,4,5-Tetrahydrodipicolinate + NADP+ + H2O <=> (2S,4S)-4-Hydroxy-2,3,4,5-tetrahydrodipicolinate + NADPH + H+ (R04199, EC 1.17.1.8). Catalysed by 4-hydroxy-tetrahydrodipicolinate reductase: dapB.
Step 5: 2,3,4,5-Tetrahydrodipicolinate => N-Acetyl-L-2-amino-6-oxopimelate. 2,3,4,5-Tetrahydrodipicolinate + Acetyl-CoA + H2O <=> N-Acetyl-L-2-amino-6-oxopimelate + CoA (R04364, EC 2.3.1.89). Catalysed by tetrahydrodipicolinate N-acetyltransferase: dapD (EF1133).
Step 6: N-Acetyl-L-2-amino-6-oxopimelate => N6-Acetyl-LL-2,6-diaminoheptanedioate. N6-Acetyl-LL-2,6-diaminoheptanedioate + 2-Oxoglutarate <=> N-Acetyl-L-2-amino-6-oxopimelate + L-Glutamate (R04467, EC 2.6.1.-). Catalysed by aminotransferase: EF1706.
Step 7: N6-Acetyl-LL-2,6-diaminoheptanedioate <=> LL-2,6-Diaminoheptanedioate. N6-Acetyl-LL-2,6-diaminoheptanedioate + H2O <=> Acetate + LL-2,6-Diaminoheptanedioate (R02733, EC 3.5.1.47). Catalysed by N-acetyldiaminopimelate deacetylase: EF1134.
Step 8: LL-2,6-Diaminoheptanedioate <=> meso-2,6-Diaminoheptanedioate (R02735, EC 5.1.1.7). Catalysed by diaminopimelate epimerase: dapF (EF0464).
Step 9: meso-2,6-Diaminoheptanedioate => L-Lysine. meso-2,6-Diaminoheptanedioate <=> L-Lysine + CO2 (R00451, EC 4.1.1.20). Catalysed by diaminopimelate decarboxylase: lysA (EF1504).

Further reactions
N-Succinyl-LL-2,6-diaminoheptanedioate => LL-2,6-Diaminoheptanedioate. N-Succinyl-LL-2,6-diaminoheptanedioate + H2O <=> Succinate + LL-2,6-Diaminoheptanedioate (R02734, EC 3.5.1.18). Catalysed by succinyl-diaminopimelate desuccinylase: EF3178.
meso-2,6-Diaminoheptanedioate => UDP-N-acetylmuramoyl-L-alanyl-gamma-D-glutamyl-meso-2,6-diaminopimelate. ATP + UDP-N-acetylmuramoyl-L-alanyl-D-glutamate + meso-2,6-Diaminoheptanedioate <=> ADP + Orthophosphate + UDP-N-acetylmuramoyl-L-alanyl-gamma-D-glutamyl-meso-2,6-diaminopimelate (R02788, EC 6.3.2.13). Catalysed by UDP-N-acetylmuramoyl-L-alanyl-D-glutamate--2,6-diaminopimelate ligase: EF0668.
UDP-N-acetylmuramoyl-L-alanyl-gamma-D-glutamyl-meso-2,6-diaminopimelate => UDP-N-acetylmuramoyl-L-alanyl-D-glutamyl-6-carboxy-L-lysyl-D-alanyl-D-alanine. ATP + UDP-N-acetylmuramoyl-L-alanyl-gamma-D-glutamyl-meso-2,6-diaminopimelate + D-Alanyl-D-alanine <=> ADP + Orthophosphate + UDP-N-acetylmuramoyl-L-alanyl-D-glutamyl-6-carboxy-L-lysyl-D-alanyl-D-alanine (R04617, EC 6.3.2.10). Catalysed by UDP-N-acetylmuramoyl-tripeptide--D-alanyl-D-alanine ligase: murF (EF0845).
L-Homoserine <=> L-Aspartate 4-semialdehyde. L-Homoserine + NAD+ <=> L-Aspartate 4-semialdehyde + NADH + H+ (R01773, EC 1.1.1.3). Catalysed by homoserine dehydrogenase: hom (EF2422).
L-Homoserine <=> L-Aspartate 4-semialdehyde. L-Homoserine + NADP+ <=> L-Aspartate 4-semialdehyde + NADPH + H+ (R01775, EC 1.1.1.3). Catalysed by homoserine dehydrogenase: hom.

Modules complete in this genome
Lysine biosynthesis, acetyl-DAP pathway, aspartate => lysine (M00525)
